Degradation of aromatic compounds - Haemophilus influenzae Hi375
KEGG pathway hih01220
Organism: Haemophilus influenzae Hi375 (Prokaryotes > Bacteria > other Gammaproteobacteria > Haemophilus)
Projected from a reference pathway through KEGG orthologs, so not all of it need apply to this organism.
Class: Pathway map

Microorganisms are known to be capable of degrading diverse chemical substances including man-made chemicals in the environment that are mostly aromatic compounds. This diagram illustrates combination patterns of reaction modules for biodegradation of aromatic compounds, consisting of three main types of ring dihydroxylation modules, followed by meta- or ortho-cleavage modules, together with an optional preprocessing module for converting methyl group to carboxyl group on the aromatic ring.

Reactions
- 1-Hydroxymethylnaphthalene => 1-Naphthaldehyde. 1-Hydroxymethylnaphthalene + NAD+ <=> 1-Naphthaldehyde + NADH + H+ (R06917, EC 1.1.1.1). Catalysed by S-(hydroxymethyl)glutathione dehydrogenase / alcohol dehydrogenase: NF38_04505.
- (2-Naphthyl)methanol => 2-Naphthaldehyde. (2-Naphthyl)methanol + NAD+ <=> 2-Naphthaldehyde + NADH + H+ (R06927, EC 1.1.1.1). Catalysed by S-(hydroxymethyl)glutathione dehydrogenase / alcohol dehydrogenase: NF38_04505.
